One subsystem of Path2Models BMID000000141692, a genome-scale metabolic model of Staphylococcus epidermidis (strain ATCC 12228): 22 reactions and 26 genes.
The model assigns no subsystems; reactions are grouped by the KEGG pathway of their KEGG reaction, so a group may be only a fragment of its pathway. Arrows are two-way because the pipeline did not curate directions.

reaction | equation | compartment | EC | gene rule | PMID
R07599 | 2 H(+) + 3-methyl-2-oxobutanoate + Thiamine diphosphate <=> CO(2) + 2-Methyl-1-hydroxypropyl-TPP | intracellular | 1.2.4.4 | SE1197 or SE1198 | -
R07600 | H(+) + [Dihydrolipoyllysine-residue (2-methylpropanoyl)transferase] S-(2-methylpropanoyl)dihydrolipoyllysine + Thiamine diphosphate <=> 2-Methyl-1-hydroxypropyl-TPP + Enzyme N6-(lipoyl)lysine | intracellular | 1.2.4.4 | SE1197 or SE1198 | -
enzyme N6-(dihydrolipoyl)lysine:NAD+ oxidoreductase | H(+) + NADH(2-) + Enzyme N6-(lipoyl)lysine <=> dihydrolipoylprotein + NAD(+) | intracellular | 1.8.1.4 | SE0077 or SE0253 or SE0794 or SE1199 or SE0967 or SE0968 or SE1096 or SE1097 or SE1196 or SE1197 or SE1198 or SE0254 or SE0255 or SE0256 or SE0791 or SE0792 or SE0793 | -
(S)-2-methylbutanoyl-CoA:enzyme N6-(dihydrolipoyl)lysine S-(2-methylbutanoyl)transferase | dihydrolipoylprotein + 2-methylbutanoyl-CoA <=> CoA + [Dihydrolipoyllysine-residue (2-methylpropanoyl)transferase] S-(2-methylbutanoyl)dihydrolipoyllysine | intracellular | 2.3.1.168 | SE1196 or SE0077 or SE0253 or SE0794 or SE1197 or SE1198 or SE1199 | -
R07604 | H(+) + [Dihydrolipoyllysine-residue (2-methylpropanoyl)transferase] S-(2-methylbutanoyl)dihydrolipoyllysine + Thiamine diphosphate <=> 2-Methyl-1-hydroxybutyl-TPP + Enzyme N6-(lipoyl)lysine | intracellular | 1.2.4.4 | SE1197 or SE1198 or SE0077 or SE0253 or SE0794 or SE1196 or SE1199 | -
R07603 | 2 H(+) + (S)-3-methyl-2-oxovalerate + Thiamine diphosphate <=> CO(2) + 2-Methyl-1-hydroxybutyl-TPP | intracellular | 1.2.4.4 | SE1197 or SE1198 or SE0077 or SE0253 or SE0794 or SE1196 or SE1199 | -
R07601 | 2 H(+) + 4-methyl-2-oxopentanoate + Thiamine diphosphate <=> CO(2) + 3-Methyl-1-hydroxybutyl-TPP | intracellular | 1.2.4.4 | SE1197 or SE1198 | -
R07602 | H(+) + [Dihydrolipoyllysine-residue (2-methylpropanoyl)transferase] S-(3-methylbutanoyl)dihydrolipoyllysine + Thiamine diphosphate <=> 3-Methyl-1-hydroxybutyl-TPP + Enzyme N6-(lipoyl)lysine | intracellular | 1.2.4.4 | SE1197 or SE1198 | -
2-methylpropanoyl-CoA:enzyme N6-(dihydrolipoyl)lysine S-(2-methylpropanoyl)transferase | dihydrolipoylprotein + isobutyryl-CoA <=> CoA + [Dihydrolipoyllysine-residue (2-methylpropanoyl)transferase] S-(2-methylpropanoyl)dihydrolipoyllysine | intracellular | 2.3.1.168 | SE1196 | -
3-methylbutanoyl-CoA:enzyme N6-(dihydrolipoyl)lysine S-(3-methylbutanoyl)transferase | dihydrolipoylprotein + isovaleryl-CoA <=> CoA + [Dihydrolipoyllysine-residue (2-methylpropanoyl)transferase] S-(3-methylbutanoyl)dihydrolipoyllysine | intracellular | 2.3.1.168 | SE1196 | -
(S)-Methylmalonate semialdehyde:NAD+ oxidoreductase | H2O + NAD(+) + (S)-methylmalonate semialdehyde <=> 2 H(+) + NADH(2-) + methylmalonate(2-) | intracellular | 1.2.1.3 | SE1603 or SE1720 or SE2071 | -
L-leucine:NAD+ oxidoreductase (deaminating) | H(+) + NADH(2-) + NH4(+) + 4-methyl-2-oxopentanoate <=> L-leucine zwitterion + H2O + NAD(+) | intracellular | 1.4.1.9 | SE0318 | -
L-Leucine:2-oxoglutarate aminotransferase | 4-methyl-2-oxopentanoate + L-glutamate <=> L-leucine zwitterion + 2-oxoglutarate | intracellular | 2.6.1.42, 2.6.1.6, 2.6.1.67 | SE0318 or MetaCyc_GCDG_320_MONOMER | -
L-Valine:2-oxoglutarate aminotransferase | 3-methyl-2-oxobutanoate + L-glutamate <=> L-valine zwitterion + 2-oxoglutarate | intracellular | 2.6.1.42, 2.6.1.6 | SE0318 or MetaCyc_GCDG_320_MONOMER | -
L-Isoleucine:2-oxoglutarate aminotransferase | 2-oxoglutarate + L-isoleucine zwitterion <=> (S)-3-methyl-2-oxovalerate + L-glutamate | intracellular | 2.6.1.42, 2.6.1.67 | SE0318 or MetaCyc_GCDG_320_MONOMER | -
L-Isoleucine:oxygen oxidoreductase (deaminating) | H2O + L-isoleucine zwitterion + dioxygen <=> NH4(+) + hydrogen peroxide + (S)-3-methyl-2-oxovalerate | intracellular | 1.4.3.2 | SE0318 | -
L-Valine:NAD+ oxidoreductase(deaminating) | H(+) + NADH(2-) + NH4(+) + 3-methyl-2-oxobutanoate <=> L-valine zwitterion + H2O + NAD(+) | intracellular | 1.4.1.23, 1.4.1.9 | SE0318 | -
3-Hydroxy-2-methylpropanoate:NAD+ oxidoreductase | 3-hydroxy-2-isobutyrate + NAD(+) <=> H(+) + NADH(2-) + (S)-methylmalonate semialdehyde | intracellular | 1.1.1.31, 1.1.1.35 | - | -
L-3-amino-isobutanoate:2-oxoglutarate aminotransferase | 2-oxoglutarate + (S)-3-aminoisobutyric acid zwitterion <=> L-glutamate + (S)-methylmalonate semialdehyde | intracellular | 2.6.1.22 | MetaCyc_GCDG_1215_MONOMER | -
Acetyl-CoA:acetyl-CoA C-acetyltransferase | CoA + acetoacetyl-CoA(4-) <=> 2 acetyl-CoA(4-) | intracellular | 2.3.1.16, 2.3.1.9 | SE0346 or SE2384 | -
acetyl-CoA:acetoacetyl-CoA C-acetyltransferase (thioester-hydrolysing, carboxymethyl-forming) | H(+) + CoA + (3S)-3-hydroxy-3-methylglutaryl-CoA(5-) <=> acetoacetyl-CoA(4-) + H2O + acetyl-CoA(4-) | intracellular | 2.3.3.10, 4.1.3.5 | SE2110 | -
(S)-3-hydroxy-3-methylglutaryl-CoA acetoacetate-lyase (acetyl-CoA-forming) | acetoacetate + acetyl-CoA(4-) <=> (3S)-3-hydroxy-3-methylglutaryl-CoA(5-) | intracellular | 4.1.3.4 | - | -

Subsystem: Valine, leucine and isoleucine degradation